One subsystem of SRR9206100.asm1 (Gibbons-Lab/2021_microbiome_course_data), a genome-scale metabolic model of an organism or community that the file does not name: 48 reactions and 20 genes.
The model file names no subsystems; reactions are grouped by the subsystem or pathway that their identifiers have in BiGG, VMH, KEGG or MetaCyc, so a group may be only a fragment of its pathway.

- AMP + Inorganic triphosphate ⇌ ADP + Diphosphate in the cytosol. Adenylate kinase (Inorganic triphosphate) (EC 2.7.4.3), encoded by k141_110_94.
- AMP + Inorganic triphosphate ⇌ ADP + Diphosphate in the cytosol. Adenylate kinase (Inorganic triphosphate), encoded by k141_110_94.
- 5-amino-1-(5-phospho-D-ribosyl)imidazole + ATP + Bicarbonate → 5-amino-1-(5-phospho-D-ribosyl)imidazole-4-carboxylate + ADP + H+ + Phosphate in the cytosol. NCAIR synthetase and NCAIR mutase, encoded by k141_81_100 and k141_81_101.
- L-Aspartate + Carbamoyl phosphate → N-Carbamoyl-L-aspartate + H+ + Phosphate in the cytosol. Aspartate carbamoyltransferase, encoded by k141_81_86.
- Cytidine + DTTP ⇌ CMP + DTDP + H+ in the cytosol. DTTP cytidine 5'-phosphotransferase, encoded by k141_59_142.
- CMP + H2O + H+ → Ammonium + UMP in the cytosol. CMP deaminase (EC 3.5.4.12), encoded by k141_141_138 or k141_42_69.
- ATP + Ammonium + UTP → ADP + CTP + 2 H+ + Phosphate in the cytosol. CTP synthase  NH3 (EC 6.3.4.2), encoded by k141_23_46.
- ATP + Cytidine → ADP + CMP + H+ in the cytosol. Cytidine kinase (ATP), encoded by k141_59_142.
- Cytidine + GTP → CMP + GDP + H+ in the cytosol. Cytidine kinase (GTP), encoded by k141_59_142.
- Cytidine + DGTP ⇌ CMP + DGDP + H+ in the cytosol. Cytidylate kinase (dCMP,dGTP), encoded by k141_59_142.
- Cytidine + DATP → CMP + DADP + H+ in the cytosol. DATP cytidine 5'-phosphotransferase, encoded by k141_59_142.
- ATP + Deoxyadenosine → ADP + DAMP + H+ in the cytosol. Deoxyadenosine kinase, encoded by k141_23_8.
- DATP + Uridine → DADP + UMP + H+ in the cytosol. DATP uridine 5'-phosphotransferase, encoded by k141_59_142.
- Cytidine + DCTP → CMP + DCDP + H+ in the cytosol. DCTP cytidine 5'-phosphotransferase, encoded by k141_59_142.
- ATP + Deoxyguanosine → ADP + DGMP + H+ in the cytosol. ATP deoxyguanosine 5'-phosphotransferase, encoded by k141_23_8.
- DGTP + Uridine → DGDP + UMP + H+ in the cytosol. DGTP uridine 5'-phosphotransferase, encoded by k141_59_142.
- (S)-Dihydroorotate + NAD+ → H+ + NADH + Orotate in the cytosol. Dihydoorotic acid dehydrogenase NAD, encoded by k141_17_10 or (k141_81_80 and k141_81_81).
- ATP + Deoxyribose → 2-Deoxy-D-ribose 5-phosphate + ADP + H+ in the cytosol. Deoxyribokinase, encoded by k141_110_20.
- DTTP + Uridine → DTDP + UMP + H+ in the cytosol. DTTP uridine 5'-phosphotransferase, encoded by k141_59_142.
- Cytidine + DUTP → CMP + DUDP + H+ in the cytosol. DUTP cytidine 5'-phosphotransferase, encoded by k141_59_142.
- DUTP + Uridine → DUDP + UMP + H+ in the cytosol. DUTP uridine 5'-phosphotransferase, encoded by k141_59_142.
- ATP + L-Glutamate + TRNA (Glu) → AMP + L-Glutamyl-tRNA(Glu) + Diphosphate in the cytosol. Glutamyl-tRNA synthetase, encoded by k141_117_11.
- 5-Methylcytosine + H2O + H+ → Ammonium + Thymine in the cytosol. 5-Methylcytosine aminohydrolase (EC 3.5.4.1), encoded by k141_143_21.
- DITP(4-) + H2O → DIMP C10H12N4O7P + Diphosphate + H+ in the cytosol. Nucleoside triphosphate pyrophosphorylase (ditp), encoded by k141_141_3.
- H2O + XTP → Diphosphate + Xanthosine 5'-phosphate + H+ in the cytosol. Nucleoside triphosphate pyrophosphorylase (xtp), encoded by k141_141_3.
- DGTP + H2O → DGMP + Diphosphate + H+ in the cytosol. Nucleoside triphosphate pyrophosphorylase (dgtp), encoded by k141_141_3.
- GTP + H2O → GMP + Diphosphate + H+ in the cytosol. Nucleoside triphosphate pyrophosphorylase (gtp), encoded by k141_141_3.
- H2O + UTP → Diphosphate + UMP + H+ in the cytosol. Nucleoside triphosphate pyrophosphorylase (utp), encoded by k141_141_3.
- H2O + ITP → IMP + Diphosphate + H+ in the cytosol. Nucleoside triphosphate pyrophosphorylase (itp), encoded by k141_141_3.
- Adenosine + Phosphate ⇌ Adenine + Alpha-D-Ribose 1-phosphate in the cytosol. Purine-nucleoside phosphorylase (Adenosine), encoded by k141_59_84.
- Deoxyadenosine + Phosphate ⇌ 2-Deoxy-D-ribose 1-phosphate + Adenine in the cytosol. Purine-nucleoside phosphorylase (Deoxyadenosine), encoded by k141_59_84.
- Deoxyuridine + Phosphate ⇌ 2-Deoxy-D-ribose 1-phosphate + Uracil in the cytosol. Deoxyuridine phosphorylase, encoded by k141_59_84.
- Deoxyguanosine + Phosphate ⇌ 2-Deoxy-D-ribose 1-phosphate + Guanine in the cytosol. Purine-nucleoside phosphorylase (Deoxyguanosine), encoded by k141_59_84.
- Deoxyinosine + Phosphate ⇌ 2-Deoxy-D-ribose 1-phosphate + Hypoxanthine in the cytosol. Purine-nucleoside phosphorylase (Deoxyinosine), encoded by k141_59_84.
- Inosine + Phosphate ⇌ Hypoxanthine + Alpha-D-Ribose 1-phosphate in the cytosol. Purine-nucleoside phosphorylase (Inosine), encoded by k141_59_84.
- Phosphate + Xanthosine ⇌ Alpha-D-Ribose 1-phosphate + Xanthine in the cytosol. Purine-nucleoside phosphorylase (Xanthosine), encoded by k141_59_84.
- Cytidine + Phosphate ⇌ Cytosine + Alpha-D-Ribose 1-phosphate in the cytosol. Pyrimidine-nucleoside phosphorylase (cytosine), no gene assigned.
- Guanosine + Phosphate → Guanine + Alpha-D-Ribose 1-phosphate in the cytosol. Purine-nucleoside phosphorylase (Guanosine), encoded by k141_59_84.
- ATP + Thymidine → ADP + DTMP + H+ in the cytosol. Thymidine kinase (ATP:thymidine), encoded by k141_20_4.
- Cytidine + UTP → CMP + UDP + H+ in the cytosol. UTP cytidine 5'-phosphotransferase, encoded by k141_59_142.
- DCTP + Uridine → DCDP + UMP + H+ in the cytosol. DCTP uridine 5'-phosphotransferase, encoded by k141_59_142.
- Uridine + UTP → UDP + UMP + H+ in the cytosol. UTP uridine 5'-phosphotransferase, encoded by k141_59_142.
- ATP + Uridine → ADP + UMP + H+ in the cytosol. Uridine kinase (ATP:Uridine), encoded by k141_59_142.
- GTP + Uridine → GDP + UMP + H+ in the cytosol. Uridine kinase (GTP:Uridine), encoded by k141_59_142.
- ITP + Uridine → IDP + UMP + H+ in the cytosol. Uridine kinase (ITP:Uridine), encoded by k141_59_142.
- Cytidine + ITP → CMP + IDP + H+ in the cytosol. ITP cytidine 5'-phosphotransferase, encoded by k141_135_42.
- ATP + Deoxyuridine → ADP + DUMP + H+ in the cytosol. Deoxyuridine kinase (ATP:Deoxyuridine), encoded by k141_20_4.
- DUMP + H2O → Deoxyuridine + Phosphate in the cytosol. 5'-nucleotidase (dUMP), encoded by k141_110_86 or k141_20_4.

Genes: k141_110_94, k141_81_100, k141_81_101, k141_81_86, k141_59_142, k141_141_138, k141_42_69, k141_23_46, k141_23_8, k141_17_10, k141_81_80, k141_81_81, k141_110_20, k141_20_4, k141_59_84, k141_117_11, k141_143_21, k141_110_86, k141_141_3, k141_135_42

Subsystem: Nucleotide Metabolism